649756.0 (lanl/friendlyNets): superpathway of chorismate metabolism
Organism: Anaerostipes hadrus
4 reactions and 1 gene.
The model file names no subsystems; reactions are grouped by the subsystem or pathway that their identifiers have in BiGG, VMH, KEGG or MetaCyc, so a group may be only a fragment of its pathway.

- H2O + GTP → Formate + H+ + 7,8-Dihydroneopterin 3'-triphosphate in the cytosol. GTP 7,8-8,9-dihydrolase (EC 3.5.4.16), encoded by CBL39858.1.
- 1-4-Dihydroxy-2-naphthoate + Farnesylfarnesylgeraniol → CO2 + PPi + 2-Demethylmenaquinol 8 in the cytosol. 1,4-dihydroxy-2-naphthoate octaprenyltransferase (EC 2.5.1.74), no gene assigned.
- S-Adenosyl-L-methionine + 2-Demethylmenaquinol 8 → S-Adenosyl-homocysteine + H+ + Menaquinol 8 in the cytosol. S-adenosylmethione:2-demthylmenaquinole methyltransferase (menaquinone 8) (EC 2.1.1.163), no gene assigned.
- S-Adenosyl-L-methionine + 2-Octaprenyl-3-methyl-5-hydroxy-6-methoxy-1,4-benzoquinone → S-Adenosyl-homocysteine + H+ + Ubiquinol-8 in the cytosol. 5-demethylubiquinone-8 methyltransferase (EC 2.1.1.64), no gene assigned.